One subsystem of 895_or_mb1_mdr_rdr_dp_mb2_lib_bz_fix (JorgeAEP/JorgeEspejel_MasterThesis), a genome-scale metabolic model of an organism or community that the file does not name: 9 reactions and 7 genes.
The model file names no subsystems; reactions are grouped by the subsystem or pathway that their identifiers have in BiGG, VMH, KEGG or MetaCyc, so a group may be only a fragment of its pathway.

1. Beta-glucosidase, EC 3.2.1.21, 3.2.1.74
   Cellobiose + H2O <-> 2 D-Glucose  (cytosol)
   Genes: OKGECE_00611 or OKGECE_02704

2. Glycogen phosphorylase  4 units
   Branching glycogen 4 units + 4 Phosphate -> 4 D-Glucose 1-phosphate  (cytosol)
   Genes: OKGECE_02256

3. Glycogen synthase  ADPGlc   4 units
   4 ADPglucose -> 4 ADP + Glycogen 4 units linear glucan + 4 H+  (cytosol)

4. Glycogen phosphorylase  4 units
   Glycogen 4 units linear glucan + 4 Phosphate -> 4 D-Glucose 1-phosphate  (cytosol)
   Genes: OKGECE_02256

5. Glycogen debranching enzyme  bglyg4n   glyg4n
   Branching glycogen 4 units <-> Glycogen 4 units linear glucan  (cytosol)
   Genes: OKGECE_03711

6. Isoamylase
   Branching glycogen 4 units + H2O -> Maltotetraose  (cytosol)
   Genes: OKGECE_03711

7. RXN-12960
   ATP + Maltose <-> ADP + H+ + Alpha-maltose 1-phosphate  (cytosol)
   Genes: OKGECE_00395

8. Maltosyltransferase  4 units specific
   2 Alpha-maltose 1-phosphate -> Glycogen 4 units linear glucan + 2 Phosphate  (cytosol)
   Genes: OKGECE_00394

9. Alpha glucosidase, EC 3.2.1.20
   H2O + Maltose -> 2 D-Glucose  (cytosol)
   Genes: OKGECE_00687

Subsystem: Starch and sucrose metabolism